One subsystem of bin17.mdl (vicru93/Community-scale-metabolic-modelling-in-AD), a genome-scale metabolic model of an organism or community that the file does not name: 8 reactions and 9 genes.
The model file names no subsystems; reactions are grouped by the subsystem or pathway that their identifiers have in BiGG, VMH, KEGG or MetaCyc, so a group may be only a fragment of its pathway.

- Succinate [extracellular space] + H+ [extracellular space] <-> Succinate [cytosol] + H+ [cytosol]. Transport of succinate, extracellular (EC 2.A.56.-.-), encoded by bin17.fa_assembly.RAST.CDS.1108_mRNA and bin17.fa_assembly.RAST.CDS.1108.
- L-Proline [extracellular space] + Na+ [extracellular space] <-> L-Proline [cytosol] + Na+ [cytosol]. Na+/Proline-L symporter, encoded by bin17.fa_assembly.RAST.CDS.2023.
- H+ [extracellular space] + K+ [extracellular space] <-> H+ [cytosol] + K+ [cytosol]. potassium irreversible transport via proton symporter (EC 2.A.37.-.-), encoded by (bin17.fa_assembly.RAST.CDS.608_mRNA and bin17.fa_assembly.RAST.CDS.608) or (bin17.fa_assembly.RAST.CDS.200_mRNA and bin17.fa_assembly.RAST.CDS.609_mRNA and bin17.fa_assembly.RAST.CDS.200 and bin17.fa_assembly.RAST.CDS.609).
- O2 [extracellular space] -> O2 [cytosol]. O2 transport via diffusion, no gene assigned.
- Methanol [extracellular space] <-> Methanol [cytosol]. Methanol diffusion, no gene assigned.
- Sulfite [cytosol] <-> Sulfite [extracellular space]. sulfite transport via diffusion (extracellular to periplasm), no gene assigned.
- H+ [extracellular space] + Thiamin [extracellular space] -> H+ [cytosol] + Thiamin [cytosol]. Thiamine transporter, no gene assigned.
- NADP [extracellular space] -> NADP [cytosol]. NADP transporter, no gene assigned.

Subsystem: Transport, extracellular